One subsystem of BU (cumbof/muODE), a genome-scale metabolic model of an organism or community that the file does not name: 7 reactions and 4 genes.

1. IMP:NAD+ oxidoreductase, EC 1.1.1.205
   H2O + NAD + IMP ⇌ H+ + NADH + XMP  (cytosol)
   Genes: CP102263_1_356

2. Xanthosine-5'-phosphate:ammonia ligase (AMP-forming), EC 6.3.5.2
   ATP + NH3 + XMP → 3 H+ + AMP + PPi + GMP  (cytosol)
   Genes: CP102263_1_1738 or CP102263_1_1739

3. ATP:GMP phosphotransferase, EC 2.7.4.8
   H+ + ATP + GMP ⇌ ADP + GDP  (cytosol)
   Genes: CP102263_1_3664

4. Xanthosine-5'-phosphate:L-glutamine amido-ligase (AMP-forming), EC 6.3.5.2
   H2O + ATP + L-Glutamine + XMP → 3 H+ + AMP + L-Glutamate + PPi + GMP  (cytosol)
   Genes: CP102263_1_1738 or CP102263_1_1739

5. ATP:(d)GMP phosphotransferase, EC 2.7.4.8
   H+ + ATP + dGMP ⇌ ADP + dGDP  (cytosol)
   Genes: CP102263_1_3664

6. 6-thioinosine 5'-monophosphate:NAD+ oxidoreductase, EC 1.1.1.205
   H2O + NAD + 6-Thioinosine 5'-monophosphate ⇌ H+ + NADH + 6-Thioxanthine 5'-monophosphate  (cytosol)
   Genes: CP102263_1_356

7. 6-thioxanthine 5'-monophosphate:L-glutamine amido-ligase (AMP-forming), EC 6.3.5.2
   H2O + ATP + L-Glutamine + 6-Thioxanthine 5'-monophosphate → 3 H+ + AMP + L-Glutamate + PPi + 6-Thioguanosine monophosphate  (cytosol)
   Genes: CP102263_1_1738 or CP102263_1_1739

Genes: CP102263_1_3664, CP102263_1_356, CP102263_1_1738, CP102263_1_1739

Subsystem: guanosine ribonucleotides de novo biosynthesis